Toluene degradation in an organism or community that the file does not name
Subsystem of 1496.3073.PATRIC.KEGGprot.bhi (csbl/cdifficile_diet_interactions), a genome-scale metabolic model of an organism or community that the file does not name. It holds 7 reactions and 4 genes.
The model file names no subsystems; reactions are grouped by the subsystem or pathway that their identifiers have in BiGG, VMH, KEGG or MetaCyc, so a group may be only a fragment of its pathway.
Gene identifiers with a prefix, such as marj:MARI_05380, appear to be sequence matches in KEGG and can belong to other species.

1. Toluene,NADPH:oxogen oxidoreductase (2-hydroxylating), EC 1.14.13.7
   Toluol + NADPH + O2 + H+ → o-Cresol + H2O + NADP  (cytosol)
   Genes: marj:MARI_05380

2. o-Cresol,NADPH:oxogen oxidoreductase (2-hydroxylating), EC 1.14.13.7
   NADPH + O2 + H+ + o-Cresol → 3-Methylcatechol + H2O + NADP  (cytosol)
   Genes: marj:MARI_05380

3. 4-Methylmuconolactone lyase (decyclizing), EC 5.5.1.1, 5.5.1.7
   4-Methylmuconolactone → H+ + 3-Methyl-cis,cis-muconate  (cytosol)
   Genes: pdx:Psed_0821

4. muconate cycloisomerase, EC 5.5.1.1
   3-Methyl-cis,cis-muconate + H+ ⇌ 3-Methylmuconolactone  (cytosol)
   Genes: pdx:Psed_0821

5. Dienelactone Hydrolase, EC 3.1.1.45
   2-Chloro-5-methyl-cis-dienelactone + H2O ⇌ 2-Chloro-5-methylmaleylacetate + H+  (cytosol)
   Genes: mgy:MGMSRv2__3679 or pla:Plav_2252

6. Dienelactone Hydrolase, EC 3.1.1.45
   3-Chloro-2-methylmaleylacetate + H+ → 3-Chloro-2-methyldienelactone + H2O  (cytosol)
   Genes: mgy:MGMSRv2__3679 or pla:Plav_2252

7. 4-Hydroxybenzaldehyde:NADP+ oxidoreductase, EC 1.2.1.7
   H2O + NADP + p-Hydroxybenzaldehyde ⇌ NADPH + 2 H+ + 4-Hydroxybenzoate  (cytosol)